One subsystem of SRR9220809.asm1 (Gibbons-Lab/2021_microbiome_course_data), a genome-scale metabolic model of an organism or community that the file does not name: 11 reactions and 4 genes.
The model file names no subsystems; reactions are grouped by the subsystem or pathway that their identifiers have in BiGG, VMH, KEGG or MetaCyc, so a group may be only a fragment of its pathway.

1. N-Acetylneuraminate pyruvate-lyase, EC 2.5.1.56
   N-Acetyl-D-mannosamine + H2O + Phosphoenolpyruvate ⇌ N-Acetylneuraminate + Phosphate  (cytosol)

2. Murein polymerizing transglycosylase
   2 Undecaprenyl-diphospho-N-acetylmuramoyl-(N-acetylglucosamine)-L-ala-D-glu-meso-2,6-diaminopimeloyl-D-ala-D-ala [cytosol] → 2 H+ [cytosol] + Two linked disacharide pentapeptide murein units (uncrosslinked, middle of chain) [periplasm] + 2 Undecaprenyl diphosphate [cytosol]
   Genes: k141_12_74 or k141_22_146 or k141_33_3 or k141_39_55 or (k141_12_74 and k141_22_146) or (k141_22_146 and k141_33_3)

3. Murein crosslinking transpeptidase 1A:(A2pm->D-ala) (periplasm)
   Two linked disacharide pentapeptide murein units (uncrosslinked, middle of chain) → D-Alanine + Two disacharide linked murein units, pentapeptide crosslinked tetrapeptide (A2pm->D-ala) (middle of chain)  (periplasm)
   Genes: k141_12_74 or k141_33_3 or k141_39_55

4. Murein L,D-carboxypeptidase (murein5px4p) (periplasm), EC 3.4.17.13
   H2O + Two disacharide linked murein units, pentapeptide crosslinked tetrapeptide (A2pm->D-ala) (middle of chain) → D-Alanyl-D-alanine + Two disacharide linked murein units, tripeptide crosslinked tetrapeptide (A2pm->D-ala) (middle of chain)  (periplasm)

5. Murein crosslinking transpeptidase 1B:(A2pm->A2pm) (periplasm)
   Two linked disacharide pentapeptide murein units (uncrosslinked, middle of chain) → D-Alanyl-D-alanine + Two disacharide linked murein units, pentapeptide corsslinked tripeptide (A2pm->A2pm) (middle of chain)  (periplasm)
   Genes: k141_12_74 or k141_33_3 or k141_39_55

6. Murein L,D-carboxypeptidase (murein5px3p) (periplasm), EC 3.4.17.13
   H2O + Two disacharide linked murein units, pentapeptide corsslinked tripeptide (A2pm->A2pm) (middle of chain) → D-Alanyl-D-alanine + Two disacharide linked murein units, tripeptide crosslinked tripeptide (A2pm->A2pm) (middle of chain)  (periplasm)

7. Murein D,D-carboxypeptidase (murein5p5p) (periplasm), EC 3.4.16.4
   H2O + Two linked disacharide pentapeptide murein units (uncrosslinked, middle of chain) → D-Alanine + Two linked disacharide pentapeptide and tetrapeptide murein units (uncrosslinked, middle of chain)  (periplasm)

8. Murein D,D-carboxypeptidase (murein5p4p) (periplasm), EC 3.4.16.4
   H2O + Two linked disacharide pentapeptide and tetrapeptide murein units (uncrosslinked, middle of chain) → D-Alanine + Two linked disacharide tetrapeptide murein units (uncrosslinked, middle of chain)  (periplasm)

9. Murein L,D-carboxypeptidase (murein5p5p) (periplasm), EC 3.4.17.13
   H2O + Two linked disacharide pentapeptide murein units (uncrosslinked, middle of chain) → D-Alanyl-D-alanine + Two linked disacharide pentapeptide and tripeptide murein units (uncrosslinked, middle of chain)  (periplasm)

10. Murein D,D-carboxypeptidase (murein5p3p) (periplasm), EC 3.4.16.4
   H2O + Two linked disacharide pentapeptide and tripeptide murein units (uncrosslinked, middle of chain) → D-Alanine + Two linked disacharide tetrapeptide and tripeptide murein units (uncrosslinked, middle of chain)  (periplasm)

11. Murein L,D-carboxypeptidase (murein4p3p) (periplasm), EC 3.4.17.13
   H2O + Two linked disacharide tetrapeptide and tripeptide murein units (uncrosslinked, middle of chain) → D-Alanine + Two linked disacharide tripeptide murein units (uncrosslinked, middle of chain)  (periplasm)

Subsystem: Murein Biosynthesis